beta-Alanine metabolism in Proteus mirabilis ATCC 29906
Subsystem of AGORA 1.03 Proteus mirabilis ATCC 29906, a genome-scale metabolic model of Proteus mirabilis ATCC 29906. It holds 4 reactions and 4 genes.

- 4-Aminobutanal + Water + Nicotinamide adenine dinucleotide => 4-Aminobutanoate + 2 proton + Nicotinamide adenine dinucleotide - reduced in the cytosol. Aminobutyraldehyde Dehydrogenase (EC 1.2.1.-, 1.2.1.19, 1.2.1.3), encoded by ((g.2021.peg.836)) or ((g.2021.peg.2360 or g.2021.peg.3353)).
- 4-Aminobutanal + Water + Nicotinamide adenine dinucleotide phosphate <=> 4-Aminobutanoate + 2 proton + Nicotinamide adenine dinucleotide phosphate - reduced in the cytosol. 4-Aminobutyraldehyde:nad[c]+ oxidoreductase, encoded by g.2021.peg.836.
- L-aspartate(1-) + proton => beta-alanine + carbon dioxide in the cytosol. Aspartate 1-Decarboxylase (EC 4.1.1.11, 4.1.1.15), encoded by 525369.4.peg.1819.
- beta-Aminopropion aldehyde + Water + Nicotinamide adenine dinucleotide => beta-alanine + 2 proton + Nicotinamide adenine dinucleotide - reduced in the cytosol. Beta-Aminopropion Aldehyde:NAD+ Oxidoreductase, encoded by g.2021.peg.836.